Pathway: O-Antigen nucleotide sugar biosynthesis - Corynebacterium ulcerans 0102
KEGG pathway cue00541
Organism: Corynebacterium ulcerans 0102 (Prokaryotes > Bacteria > Actinomycetota > Corynebacterium)
Derived from the reference map by orthology, which does not show that the pathway is active here.
Class: Metabolism > Glycan biosynthesis and metabolism

dTDP-L-Rha biosynthesis, Glc-1P => dTDP-L-Rha (module M00793, complete in this genome):
(1) D-Glucose 1-phosphate => dTDP-glucose. dTTP + D-Glucose 1-phosphate <=> Diphosphate + dTDP-glucose (R02328, EC 2.7.7.24). Catalysed by glucose-1-phosphate thymidylyltransferase: CULC0102_0326.
(2) dTDP-glucose => dTDP-4-oxo-6-deoxy-D-glucose. dTDP-glucose <=> dTDP-4-oxo-6-deoxy-D-glucose + H2O (R06513, EC 4.2.1.46). Catalysed by dTDP-glucose 4,6-dehydratase: rmlB (CULC0102_0328).
(3) dTDP-4-oxo-6-deoxy-D-glucose <=> dTDP-4-dehydro-beta-L-rhamnose (R06514, EC 5.1.3.13). Catalysed by dTDP-4-dehydrorhamnose 3,5-epimerase/reductase: rmlC (CULC0102_0327).
(4) dTDP-4-dehydro-beta-L-rhamnose => dTDP-L-rhamnose. dTDP-L-rhamnose + NADP+ <=> dTDP-4-dehydro-beta-L-rhamnose + NADPH + H+ (R02777, EC 1.1.1.133). Catalysed by dTDP-4-dehydrorhamnose 3,5-epimerase/reductase: rmlC.

Further reactions:
  UDP-glucose => UDP-glucuronate. UDP-glucose + H2O + 2 NAD+ <=> UDP-glucuronate + 2 NADH + 2 H+ (R00286, EC 1.1.1.22). Catalysed by UDPglucose 6-dehydrogenase: udgA (CULC0102_2152).
  D-Mannose 1-phosphate <=> GDP-mannose. GTP + D-Mannose 1-phosphate <=> Diphosphate + GDP-mannose (R00885, EC 2.7.7.13). Catalysed by mannose-1-phosphate guanylyltransferase: manC (CULC0102_0664).
  D-Glucose 1-phosphate <=> UDP-glucose. UTP + D-Glucose 1-phosphate <=> Diphosphate + UDP-glucose (R00289, EC 2.7.7.9). Catalysed by UTP--glucose-1-phosphate uridylyltransferase: galU (CULC0102_0822).
  N-Acetyl-alpha-D-glucosamine 1-phosphate => UDP-N-acetyl-alpha-D-glucosamine. UTP + N-Acetyl-alpha-D-glucosamine 1-phosphate <=> Diphosphate + UDP-N-acetyl-alpha-D-glucosamine (R00416, EC 2.7.7.23). Catalysed by bifunctional UDP-N-acetylglucosamine pyrophosphorylase / glucosamine-1-phosphate N-acetyltransferase: glmU (CULC0102_0860).

Modules complete in this genome:
  dTDP-L-Rha biosynthesis, Glc-1P => dTDP-L-Rha (M00793)
